Lactobacillus plantarum strain KLDS1.0391 (Tjmoutinho/Lactobacillus): One carbon pool by folate
Organism: Lactiplantibacillus plantarum
11 reactions and 7 genes.
The model file names no subsystems; reactions are grouped by the subsystem or pathway that their identifiers have in BiGG, VMH, KEGG or MetaCyc, so a group may be only a fragment of its pathway.

1. 5-methyltetrahydrofolate:NADP+ oxidoreductase (rxn00910_c), EC 1.5.1.20
   NADP + 5-Methyltetrahydrofolate <=> NADPH + H+ + 5-10-Methylenetetrahydrofolate  (cytosol)
   Genes: 1590_._465_._peg_._2611

2. 5,10-methylenetetrahydrofolate:NADP+ oxidoreductase (rxn00907_c), EC 1.5.1.5
   NADP + 5-10-Methylenetetrahydrofolate <=> NADPH + 5-10-Methenyltetrahydrofolate  (cytosol)
   Genes: 1590_._465_._peg_._2789 and 1590_._465_._peg_._2789

3. 5,10-Methenyltetrahydrofolate 5-hydrolase(decyclizing) (rxn01211_c), EC 3.5.4.9
   H2O + 5-10-Methenyltetrahydrofolate <=> H+ + 10-Formyltetrahydrofolate  (cytosol)
   Genes: 1590_._465_._peg_._2951 or (1590_._465_._peg_._2789 and 1590_._465_._peg_._2789)

4. Formate:tetrahydrofolate ligase (ADP-forming) (rxn00690_c), EC 6.3.4.3
   ATP + Formate + Tetrahydrofolate <=> ADP + Phosphate + 10-Formyltetrahydrofolate  (cytosol)
   Genes: 1590_._465_._peg_._2951

5. rxn03005 (rxn03005_c), EC 2.1.2.2
   2 H+ + Tetrahydrofolate + N-Formyl-GAR <=> H2O + 5-10-Methenyltetrahydrofolate + GAR  (cytosol)
   Genes: 1590_._465_._peg_._792

6. S-Aminomethyldihydrolipoylprotein:(6S)-tetrahydrofolate aminomethyltransferase (ammonia-forming) (rxn01652_c), EC 2.1.2.10
   H2O + 5-10-Methenyltetrahydrofolate <=> H+ + 5-Formyltetrahydrofolate  (cytosol)
   Genes: 1590_._465_._peg_._792

7. 5-Formyltetrahydrofolate:L-glutamate N-formiminotransferase (rxn02283_c), EC 2.1.2.5
   L-Glutamate + 5-Formyltetrahydrofolate <=> H+ + Tetrahydrofolate + N-Formyl-L-glutamate  (cytosol)
   Genes: 1590_._465_._peg_._2805

8. 5,6,7,8-Tetrahydrofolate:NADP+ oxidoreductase (rxn00686_c), EC 1.5.1.3
   NADP + Tetrahydrofolate <=> NADPH + H+ + Dihydrofolate  (cytosol)
   Genes: 1590_._465_._peg_._39

9. Dihydrofolate:NADP+ oxidoreductase (rxn01602_c), EC 1.5.1.3
   NADP + Dihydrofolate <=> NADPH + H+ + Folate  (cytosol)
   Genes: 1590_._465_._peg_._39

10. 5-Formyltetrahydrofolate cyclo-ligase (ADP-forming) (rxn01653_c), EC 6.3.3.2
   ATP + 5-Formyltetrahydrofolate => ADP + Phosphate + 5-10-Methenyltetrahydrofolate  (cytosol)
   Genes: 1590_._465_._peg_._2763

11. 5-methyltetrahydrofolate:NAD+ oxidoreductase (rxn04954_c), EC 1.5.1.20
   NAD + 5-Methyltetrahydrofolate <=> NADH + H+ + 5-10-Methylenetetrahydrofolate  (cytosol)
   Genes: 1590_._465_._peg_._2611

Genes: 1590_._465_._peg_._2611, 1590_._465_._peg_._2789, 1590_._465_._peg_._2805, 1590_._465_._peg_._2951, 1590_._465_._peg_._2763, 1590_._465_._peg_._792, 1590_._465_._peg_._39